A KEGG organism pathway
Organism: Vibrio vulnificus CMCP6 (Prokaryotes > Bacteria > other Gammaproteobacteria > Vibrio)
Derived from the reference map by orthology, which does not show that the pathway is active here.

Genes
VV1_0740: Preprotein translocase secY subunit [K03076]
secE (VV1_1205): preprotein translocase, SecE subunit [K03073]
secG (VV1_1693): preprotein translocase, SecG subunit [K03075]
secD (VV2_0745): protein-export membrane protein SecD [K03072]
secD (VV1_0443): protein-export membrane protein SecD [K03072]
secF (VV2_0743): protein-export membrane protein SecF [K03074]
secF (VV1_0442): protein-export membrane protein SecF [K03074]
yajC (VV1_0444): preprotein translocase, YajC subunit [K03210]
VV1_1007: OxaI/YidC membrane insertion protein [K03217]
secA (VV1_0569): preprotein translocase, SecA subunit [K03070; EC 7.4.2.8]
secB (VV1_1278): protein-export chaperone SecB [K03071]
ffh (VV1_1612): signal recognition particle protein [K03106; EC 3.6.5.4]
ftsY (VV1_1154): signal recognition particle-docking protein FtsY [K03110]
VV1_0906: Twin-arginine translocation protein TatA [K03116]
tatB (VV1_0905): twin arginine-targeting protein translocase TatB [K03117]
tatC (VV1_0904): twin arginine-targeting protein translocase TatC [K03118]
lepB (VV1_1564): signal peptidase I [K03100; EC 3.4.21.89]
lspA (VV1_0506): signal peptidase II [K03101; EC 3.4.23.36]

Name of this pathway: Protein export - Vibrio vulnificus CMCP6
KEGG pathway vvu03060
Class: Genetic Information Processing > Folding, sorting and degradation
